reductive acetyl coenzyme A pathway I (homoacetogenic bacteria) in Serinicoccus marinus
Subsystem of Serinicoccus-marinus (paromita98/RECONSTRUCTION-OF-GENOME-SCALE-METABOLIC-MODEL), a genome-scale metabolic model of Serinicoccus marinus. It holds 4 reactions and 3 genes.

- NADP + Formate -> CO2 + NADPH in the cytosol. Formate:NADP+ oxidoreductase (EC 1.17.1.10), encoded by NZ_CP043808_1_3168528_3166939.
- ATP + Formate + Tetrahydrofolate -> Phosphate + ADP + 10-Formyltetrahydrofolate in the cytosol. Formate:tetrahydrofolate ligase (ADP-forming) (EC 6.3.4.3), encoded by NZ_CP043808_1_2673600_2671945.
- H2O + 5-10-Methenyltetrahydrofolate <-> H+ + 10-Formyltetrahydrofolate in the cytosol. 5,10-Methenyltetrahydrofolate 5-hydrolase(decyclizing) (EC 3.5.4.9), encoded by NZ_CP043808_1_2310305_2309475.
- NADP + 5-10-Methylenetetrahydrofolate <-> NADPH + 5-10-Methenyltetrahydrofolate in the cytosol. 5,10-methylenetetrahydrofolate:NADP+ oxidoreductase (EC 1.5.1.5), encoded by NZ_CP043808_1_2310305_2309475.